Path2Models BMID000000140287: Biosynthesis of ansamycins
Organism: Saccharomonospora viridis (strain ATCC 15386 / DSM 43017 / JCM 3036 / NBRC 12207 / P101)
1 reaction and 2 genes.
The model assigns no subsystems; reactions are grouped by the KEGG pathway of their KEGG reaction, so a group may be only a fragment of its pathway. Arrows are two-way because the pipeline did not curate directions.

1. sedoheptulose-7-phosphate:D-glyceraldehyde-3-phosphate glycolaldehydetransferase (MNXR60191_i), EC 2.2.1.-, 2.2.1.1
   sedoheptulose 7-phosphate(2-) + 1-deoxy-1-imino-D-erythrose 4-phosphate ⇌ 3-amino-3-deoxy-D-fructose 6-phosphate + D-ribose 5-phosphate  (intracellular)
   Genes: Svir_15980 or Svir_36720

Genes: Svir_15980, Svir_36720